One subsystem of 2047.689 (emmamglass/Bacterial_Pathogens_GENRE_Database), a genome-scale metabolic model of Rothia dentocariosa: 4 reactions and 3 genes.
The model file names no subsystems; reactions are grouped by the subsystem or pathway that their identifiers have in BiGG, VMH, KEGG or MetaCyc, so a group may be only a fragment of its pathway.
The model names genes by KEGG entries, such as rdn:HMPREF0733_10027. These are probably homologs, not this organism's own genes.

- 2-Oxoadipate + Lipoamide ⇌ S-Glutaryldihydrolipoamide-E + CO2 in the cytosol. 2-Oxoglutarate Dehydrogenase E1 Component, Putative / Oxoglutarate Decarboxylase, Putative / Alpha-Ketoglutaric Dehydrogenase, Putative (EC 1.2.4.2), encoded by rdn:HMPREF0733_10027.
- Glutaryl-CoA + Dihydrolipoamide ⇌ CoA + H+ + S-Glutaryldihydrolipoamide-E in the cytosol. 2-oxoacid dehydrogenase family protein (EC 2.3.1.61), encoded by rdn:HMPREF0733_10006.
- 5-Oxopentanoate + H2O + NAD ⇌ Glutarate + NADH + 2 H+ in the cytosol. glutarate-semialdehyde:NAD+ oxidoreductase (EC 1.2.1.20), encoded by rdn:HMPREF0733_11938.
- N6,N6,N6-Trimethyl-L-lysine + 2 Protein ⇌ 2 H2O + Protein N6,N6,N6-trimethyl-L-lysine in the cytosol. rxn11598 (EC 3.4.-.-), no gene assigned.

Genes: rdn:HMPREF0733_10027, rdn:HMPREF0733_11938, rdn:HMPREF0733_10006

Subsystem: Lysine degradation